One subsystem of Aliivibrio_sp_A23_bc67_testmultiplegenomes (TheMEMOLab/SalmonMicrobialGenomeAtlas_SMGA), a genome-scale metabolic model of an organism or community that the file does not name: 5 reactions and 13 genes.
The model file names no subsystems; reactions are grouped by the subsystem or pathway that their identifiers have in BiGG, VMH, KEGG or MetaCyc, so a group may be only a fragment of its pathway.

1. acetaldehyde NAD plus oxidoreductase CoA acetylating, EC 1.2.1.10
   NAD+ + CoA + Acetaldehyde ⇌ H+ + NADH + Acetyl-CoA  (cytosol)
   Genes: (Aliivibrio_sp._A23_bc67__testmultiplegenomes.RAST.CDS.1899 or Aliivibrio_sp._A23_bc67__testmultiplegenomes.RAST.CDS.2098 or Aliivibrio_sp._A23_bc67__testmultiplegenomes.RAST.CDS.3632 or Aliivibrio_sp._A23_bc67__testmultiplegenomes.RAST.CDS.1898 or Aliivibrio_sp._A23_bc67__testmultiplegenomes.RAST.CDS.1792) or Aliivibrio_sp._A23_bc67__testmultiplegenomes.RAST.CDS.2098

2. L Phenylalanine 2 oxoglutarate aminotransferase, EC 2.6.1.1, 2.6.1.5, 2.6.1.57
   2-Oxoglutarate + L-Phenylalanine ⇌ L-Glutamate + Phenylpyruvate  (cytosol)
   Genes: Aliivibrio_sp._A23_bc67__testmultiplegenomes.RAST.CDS.1991 or (Aliivibrio_sp._A23_bc67__testmultiplegenomes.RAST.CDS.3381 or Aliivibrio_sp._A23_bc67__testmultiplegenomes.RAST.CDS.747 or Aliivibrio_sp._A23_bc67__testmultiplegenomes.RAST.CDS.1377)

3. 2 phenylacetamide amidohydrolase, EC 3.5.1.4
   H2O + H+ + 2 Phenylacetamide ⇌ Ammonium + Phenylacetic acid  (cytosol)
   Genes: Aliivibrio_sp._A23_bc67__testmultiplegenomes.RAST.CDS.2668

4. R02601, EC 4.2.1.80
   H2O + 2-Oxopent-4-enoate → 4-Hydroxy-2-oxopentanoate  (cytosol)
   Genes: Aliivibrio_sp._A23_bc67__testmultiplegenomes.RAST.CDS.1952

5. S 3 hydroxyacyl CoA NAD plus oxidoreductase, EC 1.1.1.157, 1.1.1.35
   4 H+ + NAD+ + (3S)-3-Hydroxyadipyl-CoA ⇌ NADH + 3-Oxoadipyl-CoA  (cytosol)
   Genes: Aliivibrio_sp._A23_bc67__testmultiplegenomes.RAST.CDS.981 or Aliivibrio_sp._A23_bc67__testmultiplegenomes.RAST.CDS.223

Genes: Aliivibrio_sp._A23_bc67__testmultiplegenomes.RAST.CDS.1899, Aliivibrio_sp._A23_bc67__testmultiplegenomes.RAST.CDS.2098, Aliivibrio_sp._A23_bc67__testmultiplegenomes.RAST.CDS.3632, Aliivibrio_sp._A23_bc67__testmultiplegenomes.RAST.CDS.1898, Aliivibrio_sp._A23_bc67__testmultiplegenomes.RAST.CDS.1792, Aliivibrio_sp._A23_bc67__testmultiplegenomes.RAST.CDS.1991, Aliivibrio_sp._A23_bc67__testmultiplegenomes.RAST.CDS.3381, Aliivibrio_sp._A23_bc67__testmultiplegenomes.RAST.CDS.747, Aliivibrio_sp._A23_bc67__testmultiplegenomes.RAST.CDS.1377, Aliivibrio_sp._A23_bc67__testmultiplegenomes.RAST.CDS.2668, Aliivibrio_sp._A23_bc67__testmultiplegenomes.RAST.CDS.1952, Aliivibrio_sp._A23_bc67__testmultiplegenomes.RAST.CDS.981, Aliivibrio_sp._A23_bc67__testmultiplegenomes.RAST.CDS.223

Subsystem: Phenylalanine metabolism